One subsystem of E. coli iJR904 (bioasp/meneco-pp), a genome-scale metabolic model of an organism or community that the file does not name: 79 reactions.
The model file names no subsystems; reactions are grouped by the subsystem or pathway that their identifiers have in BiGG, VMH, KEGG or MetaCyc, so a group may be only a fragment of its pathway.

- 2',3'-Cyclic CMP + H2O -> 3 CMP C9H12N3O8P + H+ in the periplasm. 2',3'-cyclic-nucleotide phosphodiesterase (CMP) (periplasm) (EC 3.1.4.16), no gene assigned.
- 2',3'-Cyclic AMP + H2O -> 3 AMP C10H12N5O7P + H+ in the periplasm. 2',3'-cyclic-nucleotide phosphodiesterase (AMP) (periplasm) (EC 3.1.4.16), no gene assigned.
- 3 AMP C10H12N5O7P + H2O -> Adenosine + Phosphate in the periplasm. 3'-nucleotidase (AMP) (periplasm) (EC 3.1.3.6), no gene assigned.
- 2',3'-Cyclic GMP + H2O -> Guanosine 3 phosphate C10H12N5O8P + H+ in the periplasm. 2',3'-cyclic-nucleotide phosphodiesterase (GMP) (periplasm) (EC 3.1.4.16), no gene assigned.
- 3 UMP C9H11N2O9P + H2O -> Phosphate + Uridine in the periplasm. 3'-nucleotidase (UMP) (periplasm) (EC 3.1.3.6), no gene assigned.
- Adenosine + H2O + H+ -> Inosine + Ammonium in the cytosol. Adenosine deaminase (EC 3.5.4.4), no gene assigned.
- ATP C10H12N5O13P3 + Inosine -> IMP C10H11N4O8P + ADP C10H12N5O10P2 + H+ in the cytosol. Insosine kinase (EC 2.7.1.73), no gene assigned.
- AMP C10H12N5O7P + ATP C10H12N5O13P3 <-> 2 ADP C10H12N5O10P2 in the cytosol. Adenylate kinase (EC 2.7.4.3), no gene assigned.
- AMP C10H12N5O7P + GTP C10H12N5O14P3 <-> ADP C10H12N5O10P2 + GDP C10H12N5O11P2 in the cytosol. Adentylate kinase (GTP) (EC 2.7.4.10, 2.7.4.4), no gene assigned.
- ATP C10H12N5O13P3 -> CAMP C10H11N5O6P + Diphosphate in the cytosol. Adenylate cyclase (EC 4.6.1.1), no gene assigned.
- Adenosine + ATP C10H12N5O13P3 -> ADP C10H12N5O10P2 + H+ + AMP C10H12N5O7P in the cytosol. Adenosine kinase (EC 2.7.1.20, 2.7.1.74), no gene assigned.
- ADPribose C15H21N5O14P2 + H2O -> 2 H+ + Alpha-D-Ribose 5-phosphate + AMP C10H12N5O7P in the cytosol. ADPribose diphosphatase (EC 3.6.1.13), no gene assigned.
- AMP C10H12N5O7P + H2O -> Alpha-D-Ribose 5-phosphate + Adenine in the cytosol. AMP nucleosidase (EC 3.2.2.4), no gene assigned.
- Adenine + H2O + H+ -> Hypoxanthine + Ammonium in the cytosol. Adenine deaminase (EC 3.5.4.2), no gene assigned.
- H2O + Hypoxanthine + Nicotinamide adenine dinucleotide -> H+ + Xanthine + Nicotinamide adenine dinucleotide - reduced in the cytosol. Hypoxanthine dehydrogenase (EC 1.17.1.4), no gene assigned.
- Phosphate + Xanthosine <-> Alpha-D-Ribose 1-phosphate + Xanthine in the cytosol. Purine-nucleoside phosphorylase (Xanthosine) (EC 2.4.2.-, 2.4.2.1), no gene assigned.
- Adenosine + Phosphate <-> Alpha-D-Ribose 1-phosphate + Adenine in the cytosol. Purine-nucleoside phosphorylase (Adenosine) (EC 2.4.2.1), no gene assigned.
- Adenine + 5-Phospho-alpha-D-ribose 1-diphosphate -> Diphosphate + AMP C10H12N5O7P in the cytosol. Adenine phosphoribosyltransferase (EC 2.4.2.7, 2.4.2.8), no gene assigned.
- dad-2 + Phosphate <-> Adenine + 2-Deoxy-D-ribose 1-phosphate in the cytosol. Purine-nucleoside phosphorylase (Deoxyadenosine) (EC 2.4.2.1), no gene assigned.
- Deoxyuridine + Phosphate <-> Uracil + 2-Deoxy-D-ribose 1-phosphate in the cytosol. Deoxyuridine phosphorylase (EC 2.4.2.1, 2.4.2.2, 2.4.2.3), no gene assigned.
- Deoxyguanosine + Phosphate <-> Guanine + 2-Deoxy-D-ribose 1-phosphate in the cytosol. Purine-nucleoside phosphorylase (Deoxyguanosine) (EC 2.4.2.1, 2.4.2.4), no gene assigned.
- Phosphate + Thymidine C10H14N2O5 <-> Thymine C5H6N2O2 + 2-Deoxy-D-ribose 1-phosphate in the cytosol. Thymidine phosphorylase (EC 2.4.2.2, 2.4.2.4), no gene assigned.
- Guanine + 5-Phospho-alpha-D-ribose 1-diphosphate -> GMP C10H12N5O8P + Diphosphate in the cytosol. Guanine phosphoribosyltransferase (EC 2.4.2.22, 2.4.2.7, 2.4.2.8), no gene assigned.
- ATP C10H12N5O13P3 + GMP C10H12N5O8P <-> ADP C10H12N5O10P2 + GDP C10H12N5O11P2 in the cytosol. Guanylate kinase (GMP:ATP) (EC 2.7.4.8), no gene assigned.
- Phosphate + Uridine <-> Alpha-D-Ribose 1-phosphate + Uracil in the cytosol. Pyrimidine-nucleoside phosphorylase (uracil) (EC 2.4.2.2, 2.4.2.3), no gene assigned.
- H2O + Nicotinamide adenine dinucleotide + Xanthine -> Urate C5H4N4O3 + H+ + Nicotinamide adenine dinucleotide - reduced in the cytosol. Xanthine dehydrogenase (EC 1.17.1.4), no gene assigned.
- 5-Phospho-alpha-D-ribose 1-diphosphate + Xanthine -> Diphosphate + Xanthosine 5'-phosphate in the cytosol. Xanthine phosphoribosyltransferase (EC 2.4.2.22, 2.4.2.8), no gene assigned.
- H2O + Xanthosine 5'-phosphate -> Xanthosine + Phosphate in the cytosol. 5'-nucleotidase (XMP) (EC 3.1.3.5), no gene assigned.
- H2O + Xanthosine -> Xanthine + rib-D in the cytosol. Xanthosine hydrolase (EC 3.2.2.1), no gene assigned.
- P1,P4-Bis(5'-adenosyl) tetraphosphate + H2O -> 2 ADP C10H12N5O10P2 + 2 H+ in the cytosol. Ap4A hydrolase (EC 3.6.1.41), no gene assigned.
- P1,P5-Bis(5'-adenosyl) pentaphosphate + H2O -> ATP C10H12N5O13P3 + ADP C10H12N5O10P2 + 2 H+ in the cytosol. Ap5A hydrolase (EC 3.6.1.61), no gene assigned.
- ATP C10H12N5O13P3 + DCMP C9H12N3O7P <-> ADP C10H12N5O10P2 + DCDP C9H12N3O10P2 in the cytosol. Cytidylate kinase (dCMP) (EC 2.7.4.13, 2.7.4.14, 2.7.4.25), no gene assigned.
- ATP C10H12N5O13P3 + DCDP C9H12N3O10P2 <-> ADP C10H12N5O10P2 + DCTP C9H12N3O13P3 in the cytosol. Nucleoside-diphosphate kinase (ATP:dCDP) (EC 2.7.4.6), no gene assigned.
- DCTP C9H12N3O13P3 + H2O + H+ -> Ammonium + DUTP C9H11N2O14P3 in the cytosol. DCTP deaminase (EC 3.5.4.13), no gene assigned.
- Deoxycytidine + H2O + H+ -> Ammonium + Deoxyuridine in the cytosol. Deoxycytidine deaminase (EC 3.5.4.5), no gene assigned.
- ATP C10H12N5O13P3 + DGMP C10H12N5O7P <-> ADP C10H12N5O10P2 + DGDP C10H12N5O10P2 in the cytosol. Deoxyguanylate kinase (dGMP:ATP) (EC 2.7.4.12, 2.7.4.13, 2.7.4.8), no gene assigned.
- ATP C10H12N5O13P3 + DGDP C10H12N5O10P2 <-> ADP C10H12N5O10P2 + DGTP C10H12N5O13P3 in the cytosol. Nucleoside-diphosphate kinase (ATP:dGDP) (EC 2.7.4.6), no gene assigned.
- ATP C10H12N5O13P3 + Guanosine -> ADP C10H12N5O10P2 + H+ + GMP C10H12N5O8P in the cytosol. Guanosine kinase (EC 2.7.1.73), no gene assigned.
- ATP C10H12N5O13P3 + GDP C10H12N5O11P2 <-> ADP C10H12N5O10P2 + GTP C10H12N5O14P3 in the cytosol. Nucleoside-diphosphate kinase (ATP:GDP) (EC 2.7.4.6), no gene assigned.
- ATP C10H12N5O13P3 + DTDP C10H13N2O11P2 <-> ADP C10H12N5O10P2 + DTTP C10H13N2O14P3 in the cytosol. Nucleoside-diphosphate kinase (ATP:dTDP) (EC 2.7.4.6), no gene assigned.
- DTTP C10H13N2O14P3 + H2O -> H+ + DTMP C10H13N2O8P + Diphosphate in the cytosol. Nucleoside triphosphate pyrophosphorylase (dttp) (EC 3.6.1.19, 3.6.1.9), no gene assigned.
- DTMP C10H13N2O8P + H2O -> Thymidine C10H14N2O5 + Phosphate in the cytosol. 5'-nucleotidase (dTMP) (EC 3.1.3.35, 3.1.3.5, 3.1.3.89), no gene assigned.
- ATP C10H12N5O13P3 + Thymidine C10H14N2O5 -> ADP C10H12N5O10P2 + H+ + DTMP C10H13N2O8P in the cytosol. Thymidine kinase (ATP:thymidine) (EC 2.7.1.145, 2.7.1.21), no gene assigned.
- H2O + Xanthosine 5'-phosphate -> Xanthosine + Phosphate in the periplasm. 5'-nucleotidase (XMP) (EC 3.1.3.5), no gene assigned.
- H2O + IMP C10H11N4O8P -> Inosine + Phosphate in the periplasm. 5'-nucleotidase (IMP) (EC 3.1.3.5, 3.1.3.99), no gene assigned.
- DIMP C10H12N4O7P + H2O -> Deoxyinosine + Phosphate in the cytosol. 5'-nucleotidase (dIMP), no gene assigned.
- H2O + UMP C9H11N2O9P -> Phosphate + Uridine in the periplasm. 5'-nucleotidase (UMP) (EC 3.1.3.5), no gene assigned.
- DCMP C9H12N3O7P + H2O -> Phosphate + Deoxycytidine in the periplasm. 5'-nucleotidase (dCMP) (EC 3.1.3.5, 3.1.3.89), no gene assigned.
- DGMP C10H12N5O7P + H2O -> Phosphate + Deoxyguanosine in the periplasm. 5'-nucleotidase (dGMP) (EC 3.1.3.5, 3.1.3.89), no gene assigned.
- GMP C10H12N5O8P + H2O -> Guanosine + Phosphate in the periplasm. 5'-nucleotidase (GMP) (EC 3.1.3.5), no gene assigned.
- H2O + ITP C10H11N4O14P3 -> H+ + Phosphate + IDP C10H11N4O11P2 in the cytosol. Nucleoside-triphosphatase (ITP) (EC 3.6.1, 3.6.1.5), no gene assigned.
- H2O + XTP -> XDP + H+ + Phosphate in the cytosol. Nucleoside-triphosphatase (XTP) (EC 3.6.1), no gene assigned.
- GTP C10H12N5O14P3 + H2O -> H+ + Phosphate + GDP C10H12N5O11P2 in the cytosol. Nucleoside-triphosphatase (GTP) (EC 3.6.1.15, 3.6.1.5, 3.6.5.1), no gene assigned.
- GTP C10H12N5O14P3 + H2O -> GDP C10H12N5O11P2 + Phosphate + H+ in the periplasm. Nucleoside-triphosphatase (GTP) (periplasm) (EC 3.6.1.15, 3.6.1.5, 3.6.5.1), no gene assigned.
- GTP C10H12N5O14P3 + H2O -> H+ + GMP C10H12N5O8P + Diphosphate in the cytosol. Nucleoside triphosphate pyrophosphorylase (gtp) (EC 3.6.1.-, 3.6.1.8, 3.6.1.9), no gene assigned.
- H2O + UTP C9H11N2O15P3 -> H+ + UMP C9H11N2O9P + Diphosphate in the cytosol. Nucleoside triphosphate pyrophosphorylase (utp) (EC 3.6.1.8, 3.6.1.9), no gene assigned.
- H2O + UMP C9H11N2O9P -> Uridine + Phosphate in the cytosol. 5'-nucleotidase (UMP) (EC 3.1.3.5), no gene assigned.
- GTP C10H12N5O14P3 + Uridine -> H+ + UMP C9H11N2O9P + GDP C10H12N5O11P2 in the cytosol. Uridine kinase (GTP:Uridine) (EC 2.7.1.48), no gene assigned.
- ATP C10H12N5O13P3 + UMP C9H11N2O9P <-> ADP C10H12N5O10P2 + UDP C9H11N2O12P2 in the cytosol. UMP kinase (EC 2.7.4.14, 2.7.4.22, 2.7.4.4), no gene assigned.
- H2O + ITP C10H11N4O14P3 -> IMP C10H11N4O8P + H+ + Diphosphate in the cytosol. Nucleoside triphosphate pyrophosphorylase (itp) (EC 3.6.1.-, 3.6.1.8, 3.6.1.9), no gene assigned.
- ADP C10H12N5O10P2 + Reduced thioredoxin -> H2O + Oxidized thioredoxin + DADP C10H12N5O9P2 in the cytosol. Ribonucleoside-diphosphate reductase (ADP) (EC 1.17.4.1), no gene assigned.
- ATP C10H12N5O13P3 + DADP C10H12N5O9P2 <-> ADP C10H12N5O10P2 + DATP C10H12N5O12P3 in the cytosol. Nucleoside-diphosphate kinase (ATP:dADP) (EC 2.7.4.6), no gene assigned.
- DATP C10H12N5O12P3 + H2O + H+ -> DITP(4-) + Ammonium in the cytosol. DATP amine hydrolysis (spontaneous), no gene assigned.
- DITP(4-) + H2O -> DIDP; 2'-deoxyinosine-5'-diphosphate(3-) + H+ + Phosphate in the cytosol. Nucleoside-triphosphatase (dITP), no gene assigned.
- DATP C10H12N5O12P3 + H2O -> H+ + DAMP C10H12N5O6P + Diphosphate in the cytosol. Nucleoside triphosphate pyrophosphorylase (datp) (EC 3.6.1.19, 3.6.1.9), no gene assigned.
- DAMP C10H12N5O6P + H2O -> Phosphate + dad-2 in the cytosol. 5'-nucleotidase (dAMP) (EC 3.1.3.5, 3.1.3.89), no gene assigned.
- ADP C10H12N5O10P2 + Glutaredoxin (reduced) -> H2O + DADP C10H12N5O9P2 + Glutaredoxin (oxidized) in the cytosol. Ribonucleoside-diphosphate reductase (ADP) (glutaredoxin), no gene assigned.
- GDP C10H12N5O11P2 + Reduced thioredoxin -> H2O + DGDP C10H12N5O10P2 + Oxidized thioredoxin in the cytosol. Ribonucleoside-diphosphate reductase (GDP) (EC 1.17.4.1), no gene assigned.
- GDP C10H12N5O11P2 + Glutaredoxin (reduced) -> H2O + DGDP C10H12N5O10P2 + Glutaredoxin (oxidized) in the cytosol. Ribonucleoside-diphosphate reductase (GDP) (glutaredoxin), no gene assigned.
- Flavodoxin (reduced) - obsolete + GTP C10H12N5O14P3 -> Flavodoxin (oxidized) - obsolete + H2O + DGTP C10H12N5O13P3 in the cytosol. Ribonucleoside-triphosphate reductase (GTP) (flavodoxin), no gene assigned.
- Flavodoxin (reduced) - obsolete + UTP C9H11N2O15P3 -> Flavodoxin (oxidized) - obsolete + H2O + DUTP C9H11N2O14P3 in the cytosol. Ribonucleoside-triphosphate reductase (UTP) (flavodoxin), no gene assigned.
- DUMP C9H11N2O8P + 5,10-Methylenetetrahydrofolate -> 7,8-Dihydrofolate + DTMP C10H13N2O8P in the cytosol. Thymidylate synthase (EC 2.1.1.45), no gene assigned.
- ATP C10H12N5O13P3 + DUMP C9H11N2O8P <-> ADP C10H12N5O10P2 + DUDP C9H11N2O11P2 in the cytosol. Uridylate kinase (dUMP) (EC 2.7.4.13, 2.7.4.4, 2.7.4.9), no gene assigned.
- Cytidine + GTP C10H12N5O14P3 -> H+ + CMP C9H12N3O8P + GDP C10H12N5O11P2 in the cytosol. Cytidine kinase (GTP) (EC 2.7.1.213, 2.7.1.48), no gene assigned.
- ATP C10H12N5O13P3 + CMP C9H12N3O8P <-> ADP C10H12N5O10P2 + CDP C9H12N3O11P2 in the cytosol. Cytidylate kinase (CMP) (EC 2.7.4.14, 2.7.4.25), no gene assigned.
- ATP C10H12N5O13P3 + CDP C9H12N3O11P2 <-> ADP C10H12N5O10P2 + CTP C9H12N3O14P3 in the cytosol. Nucleoside-diphosphate kinase (ATP:CDP) (EC 2.7.4.6), no gene assigned.
- CTP C9H12N3O14P3 + H2O -> H+ + Diphosphate + CMP C9H12N3O8P in the cytosol. Nucleoside triphosphate pyrophosphorylase (ctp) (EC 3.6.1.65, 3.6.1.8, 3.6.1.9), no gene assigned.
- CMP C9H12N3O8P + H2O -> Phosphate + Cytidine in the cytosol. 5'-nucleotidase (CMP) (EC 3.1.3.5, 3.1.3.91), no gene assigned.
- CDP C9H12N3O11P2 + Glutaredoxin (reduced) -> DCDP C9H12N3O10P2 + H2O + Glutaredoxin (oxidized) in the cytosol. Ribonucleoside-diphosphate reductase (CDP) (glutaredoxin), no gene assigned.

Subsystem: Nucleotide Salvage Pathway